Citrate cycle (TCA cycle) in Escherichia coli NA114
Subsystem of Path2Models BMID000000142479, a genome-scale metabolic model of Escherichia coli NA114. It holds 25 reactions and 59 genes.
The model assigns no subsystems; reactions are grouped by the KEGG pathway of their KEGG reaction, so a group may be only a fragment of its pathway. Arrows are two-way because the pipeline did not curate directions.

1. oxalosuccinate carboxy-lyase (2-oxoglutarate-forming), EC 1.1.1.41, 1.1.1.42, 4.1.1.-
   H(+) + oxalatosuccinate(3-) ⇌ CO(2) + 2-oxoglutarate  (intracellular)
   Genes: ECNA114_1194 or MetaCyc_GI9U_1216_MONOMER or MetaCyc_GI9U_1328_MONOMER

2. R00621, EC 1.2.4.2
   2 H(+) + 2-oxoglutarate + Thiamine diphosphate ⇌ CO(2) + 3-Carboxy-1-hydroxypropyl-ThPP  (intracellular)
   Genes: ECNA114_0661 or ECNA114_4217 or ECNA114_0108 or ECNA114_0662 or ECNA114_4218 or ECNA114_4219

3. R03316, EC 1.2.4.2
   [Dihydrolipoyllysine-residue succinyltransferase] S-succinyldihydrolipoyllysine + Thiamine diphosphate ⇌ 3-Carboxy-1-hydroxypropyl-ThPP + Enzyme N6-(lipoyl)lysine  (intracellular)
   Genes: ECNA114_0661 or ECNA114_4217 or ECNA114_0108 or ECNA114_0662 or ECNA114_4218 or ECNA114_4219

4. R03270, EC 1.2.4.1
   H(+) + [Dihydrolipoyllysine-residue acetyltransferase] S-acetyldihydrolipoyllysine + Thiamine diphosphate ⇌ 2-Hydroxyethyl-ThPP + Enzyme N6-(lipoyl)lysine  (intracellular)
   Genes: ECNA114_0106 or ECNA114_0107 or ECNA114_0108 or ECNA114_4219

5. pyruvate:thiamin diphosphate acetaldehydetransferase (decarboxylating), EC 1.2.4.1, 2.2.1.6, 4.1.1.1
   H(+) + H(+) + pyruvate + Thiamine diphosphate ⇌ CO(2) + 2-Hydroxyethyl-ThPP  (intracellular)
   Genes: ECNA114_0106 or ECNA114_0071 or ECNA114_0072 or ECNA114_3825 or ECNA114_3826 or ECNA114_3908 or ECNA114_3909 or ECNA114_0107 or ECNA114_0108 or ECNA114_4219 or MetaCyc_GI9U_831_MONOMER or MetaCyc_GI9U_106_MONOMER

6. ATP:oxaloacetate carboxy-lyase (transphosphorylating;phosphoenolpyruvate-forming), EC 4.1.1.49
   CO(2) + ADP + phosphoenolpyruvate ⇌ ATP + oxaloacetate  (intracellular)
   Genes: ECNA114_3511 or ECNA114_4096 or MetaCyc_GI9U_3596_MONOMER

7. acetyl-CoA:oxaloacetate C-acetyltransferase (thioester-hydrolysing), EC 2.3.3.1, 2.3.3.3, 4.1.3.7
   H2O + acetyl-CoA(4-) + oxaloacetate ⇌ H(+) + CoA + citrate  (intracellular)
   Genes: ECNA114_0656 or ECNA114_0557 or ECNA114_0558 or ECNA114_0559 or MetaCyc_GI9U_670_MONOMER

8. citrate hydro-lyase (cis-aconitate-forming), EC 4.2.1.3, 4.2.1.4
   H2O + cis-aconitate(3-) ⇌ citrate  (intracellular)
   Genes: ECNA114_0110 or ECNA114_0703 or ECNA114_1467 or MetaCyc_GI9U_110_MONOMER or MetaCyc_GI9U_1492_MONOMER

9. acetyl-CoA:oxaloacetate C-acetyltransferase [(pro-S)-carboxymethyl-forming, ADP-phosphorylating], EC 2.3.3.8, 4.1.3.6
   CoA + citrate + ATP ⇌ acetyl-CoA(4-) + oxaloacetate + ADP + phosphate  (intracellular)
   Genes: ECNA114_0656 or ECNA114_0557 or ECNA114_0558 or ECNA114_0559

10. acetyl-CoA:enzyme N6-(dihydrolipoyl)lysine S-acetyltransferase, EC 2.3.1.12
   dihydrolipoylprotein + acetyl-CoA(4-) ⇌ CoA + [Dihydrolipoyllysine-residue acetyltransferase] S-acetyldihydrolipoyllysine  (intracellular)
   Genes: ECNA114_0107 or ECNA114_0106 or ECNA114_0108 or ECNA114_4219

11. pyruvate:ferredoxin 2-oxidoreductase (CoA-acetylating), EC 1.2.7.-, 1.2.7.1
   H(+) + CO(2) + reduced ferredoxin + acetyl-CoA(4-) ⇌ CoA + oxidized ferredoxin + pyruvate  (intracellular)
   Genes: ECNA114_0106 or ECNA114_0107 or ECNA114_0108 or ECNA114_0765 or ECNA114_0935 or ECNA114_4091 or ECNA114_4219 or ECNA114_4345 or ECNA114_1540

12. 2-oxoglutarate:ferredoxin oxidoreductase (decarboxylating), EC 1.2.7.3
   2 H(+) + CO(2) + 2 reduced ferredoxin + succinyl-CoA(5-) ⇌ CoA + 2 oxidized ferredoxin + 2-oxoglutarate  (intracellular)
   Genes: ECNA114_0108 or ECNA114_0661 or ECNA114_0662 or ECNA114_4217 or ECNA114_4218 or ECNA114_4219

13. Isocitrate:NAD+ oxidoreductase (decarboxylating), EC 1.1.1.286, 1.1.1.41
   NAD(+) + isocitrate(3-) ⇌ NADH(2-) + CO(2) + 2-oxoglutarate  (intracellular)
   Genes: ECNA114_1194

14. GTP:oxaloacetate carboxy-lyase (adding GTP;phosphoenolpyruvate-forming), EC 4.1.1.32
   H(+) + oxaloacetate + GTP ⇌ CO(2) + GDP(2-) + phosphoenolpyruvate  (intracellular)
   Genes: ECNA114_3511 or ECNA114_4096

15. ITP:oxaloacetate carboxy-lyase (adding ITP; phosphoenolpyruvate-forming), EC 4.1.1.32, 4.1.1.49
   H(+) + CO(2) + phosphoenolpyruvate + IDP ⇌ ITP(3-) + oxaloacetate  (intracellular)
   Genes: ECNA114_3511 or ECNA114_4096

16. Succinate:CoA ligase (IDP-forming), EC 6.2.1.4
   H(+) + phosphate + IDP + succinyl-CoA(5-) ⇌ CoA + succinate(2-) + ITP(3-)  (intracellular)
   Genes: ECNA114_0663 or ECNA114_0664 or ECNA114_4220 or ECNA114_4221

17. Succinate:CoA ligase (ADP-forming), EC 6.2.1.4, 6.2.1.5
   ADP + phosphate + succinyl-CoA(5-) ⇌ CoA + succinate(2-) + ATP  (intracellular)
   Genes: ECNA114_0663 or ECNA114_0664 or ECNA114_4220 or ECNA114_4221

18. Succinate:CoA ligase (GDP-forming), EC 6.2.1.4
   H(+) + CoA + succinate(2-) + GTP ⇌ GDP(2-) + phosphate + succinyl-CoA(5-)  (intracellular)
   Genes: ECNA114_0663 or ECNA114_0664 or ECNA114_4220 or ECNA114_4221

19. succinyl-CoA:enzyme N6-(dihydrolipoyl)lysine S-succinyltransferase, EC 2.3.1.61
   dihydrolipoylprotein + succinyl-CoA(5-) ⇌ CoA + [Dihydrolipoyllysine-residue succinyltransferase] S-succinyldihydrolipoyllysine  (intracellular)
   Genes: ECNA114_0662 or ECNA114_4218 or ECNA114_0108 or ECNA114_0661 or ECNA114_4217 or ECNA114_4219

20. Succinate:ubiquinone oxidoreductase, EC 1.3.5.1
   succinate(2-) + Ubiquinone ⇌ Ubiquinol + fumarate(2-)  (intracellular)
   Genes: ECNA114_0657 or ECNA114_0658 or ECNA114_0659 or ECNA114_0660 or ECNA114_4371 or ECNA114_4372 or ECNA114_4373 or ECNA114_4374

21. (S)-malate hydro-lyase (fumarate-forming), EC 4.2.1.2
   H2O + fumarate(2-) ⇌ (S)-malate  (intracellular)
   Genes: ECNA114_1658 or ECNA114_1659 or ECNA114_4303 or MetaCyc_GI9U_1684_MONOMER or MetaCyc_GI9U_1685_MONOMER or MetaCyc_GI9U_4411_MONOMER

22. (S)-malate:NAD+ oxidoreductase, EC 1.1.1.299, 1.1.1.37, 1.1.1.38
   H(+) + NADH(2-) + oxaloacetate ⇌ NAD(+) + (S)-malate  (intracellular)
   Genes: ECNA114_3308 or MetaCyc_GI9U_752_MONOMER or MetaCyc_GI9U_3166_MONOMER or MetaCyc_GI9U_3378_MONOMER

23. enzyme N6-(dihydrolipoyl)lysine:NAD+ oxidoreductase, EC 1.8.1.4
   H(+) + NADH(2-) + Enzyme N6-(lipoyl)lysine ⇌ dihydrolipoylprotein + NAD(+)  (intracellular)
   Genes: ECNA114_0108 or ECNA114_4219 or ECNA114_0661 or ECNA114_0662 or ECNA114_4217 or ECNA114_4218 or ECNA114_0106 or ECNA114_0107

24. Isocitrate:NADP+ oxidoreductase, EC 1.1.1.42
   H(+) + oxalatosuccinate(3-) + NADPH ⇌ NADP(+) + isocitrate(3-)  (intracellular)
   Genes: ECNA114_1194

25. isocitrate hydro-lyase (cis-aconitate-forming), EC 4.2.1.3
   H2O + cis-aconitate(3-) ⇌ isocitrate(3-)  (intracellular)
   Genes: ECNA114_0110 or ECNA114_0703 or ECNA114_1467